metacyc_16_0_correct_with_REVERSE (sthiele/pyasp): (+)-camphor degradation
Organism: an organism or community that the file does not name
7 reactions.
The model file names no subsystems; reactions are grouped by the subsystem or pathway that their identifiers have in BiGG, VMH, KEGG or MetaCyc, so a group may be only a fragment of its pathway.

reaction | equation | compartment | EC | gene rule | PMID
R541-RXN: (+)-camphor,reduced putidaredoxin:oxygen oxidoreductase (5-hydroxylating) | D-camphor: C10H16O + a reduced putidaredoxin: + oxygen: O2 -> 5-exo-hydroxycamphor: C10H16O2 + an oxidized putidaredoxin: + H2O: H2O | CCO-CYTOSOL | - | - | -
R542-RXN: 5-exo-hydroxycamphor dehydrogenase | 5-exo-hydroxycamphor: C10H16O2 + NAD+: C21H26N7O14P2 -> H+: H + 2,5-diketocamphane: C10H14O2 + NADH: C21H27N7O14P2 | CCO-CYTOSOL | - | - | -
R543-RXN: (+)-bornane-2,5-dione,NADH:oxygen oxidoreductase (1,2-lactonizing) | H+: H + 2,5-diketocamphane: C10H14O2 + NADH: C21H27N7O14P2 + oxygen: O2 -> 5-oxo-1,2-campholide: C10H14O3 + NAD+: C21H26N7O14P2 + H2O: H2O | CCO-CYTOSOL | - | - | -
R544-RXN | 5-oxo-1,2-campholide: C10H14O3 -> H+: H + 2-oxo-delta3-4,5,5-trimethylcyclopentenylacetate: C10H13O3 | CCO-CYTOSOL | - | - | -
R545-RXN: (4,5,5-trimethyl-2-oxocyclopent-3-enyl)acetyl-CoA synthase | 2-oxo-delta3-4,5,5-trimethylcyclopentenylacetate: C10H13O3 + ATP: C10H12N5O13P3 + coenzyme A: C21H32N7O16P3S -> 2-oxo-delta3-4,5,5-trimethylcyclopentenylacetyl-CoA: C31H44N7O18P3S + AMP: C10H12N5O7P + diphosphate: HO7P2 | CCO-CYTOSOL | - | - | -
R546-RXN: (2,2,3-trimethyl-5-oxocyclopent-3-enyl)acetyl-CoA 1,5-monooxygenase | H+: H + 2-oxo-delta3-4,5,5-trimethylcyclopentenylacetyl-CoA: C31H44N7O18P3S + NADPH: C21H26N7O17P3 + oxygen: O2 -> 5-hydroxy-3,4,4-trimethyl-delta2-pimelyl-CoA-delta-lactone: C31H44N7O19P3S + NADP+: C21H25N7O17P3 + H2O: H2O | CCO-CYTOSOL | - | - | -
R547-RXN | 5-hydroxy-3,4,4-trimethyl-delta2-pimelyl-CoA-delta-lactone: C31H44N7O19P3S -> H+: H + delta2,5-3,4,4-trimethylpimelyl-CoA: C31H43N7O19P3S | CCO-CYTOSOL | - | - | -